Phosphotransferase system (PTS) - Yersinia hibernica LC20
KEGG pathway yel02060
Organism: Yersinia hibernica LC20 (Prokaryotes > Bacteria > Enterobacteria > Yersinia)
The steps and any description are KEGG's general ones. This genome's genes are matched to them by orthology.
Class: Environmental Information Processing > Membrane transport

The phosphoenolpyruvate (PEP)-dependent phosphotransferase system (PTS) is a major mechanism used by bacteria for uptake of carbohydrates, particularly hexoses, hexitols, and disaccharides, where the source of energy is from PEP. The PTS consists of two general components, enzyme I (EI) and histidine phosphocarrier protein (HPr), and of membrane-bound sugar specific permeases (enzymes II). Each enzyme II (EII) complex consists of one or two hydrophobic integral membrane domains (domains C and D) and two hydrophilic domains (domains A and B). EII complexes may exist as distinct proteins or as a single multidomain protein. The PTS catalyzes the uptake of carbohydrates and their conversion into their respective phosphoesters during transport. There are four successive phosphoryl transfers in the PTS. Initial autophosphorylation of EI, using PEP as a substrate, is followed by transfer of the phosphoryl group from EI to HPr. EIIA catalyzes the self-phosphoryl transfer from HPr after which the phosphoryl group is transferred to histidine or cysteine residues of EIIB. The sugar is transported through the membrane-bound EIIC and is phosphorylated by the appropriate sugar-specific EIIB.

Interactions and regulation (reference wiring, genes placed by orthology)
Key: -> activation, -| inhibition, => induced expression, =| repressed expression, --- binding, -+- dissociation, ..> indirect effect, -/- lost interaction, ... state change.
LC20_03948 [ptsI] -> LC20_03947 [ptsH] (phosphorylation)
LC20_03947 [ptsH] -> the complex of LC20_03949 [crr] + LC20_03336 [ptsG]; LC20_01637 [nagE]; the complex of LC20_02687 [malX] + LC20_03949 [crr]; LC20_08305 [bglF]/LC20_03623 [bglF]; the complex of LC20_03805 [ascF] + LC20_03949 [crr]; the complex of LC20_00631 [treB] + LC20_03949 [crr]; the complex of LC20_00858 [murP] + LC20_03949 [crr]; the complex of LC20_03752 [celB] + LC20_03751 [celA] + LC20_03754 [celC]; LC20_00035 [mtlA]; the complex of LC20_03158 [manZ] + LC20_03157 [manY] + LC20_03156 [manX]; the complex of LC20_04330 [sorM] + LC20_04329 [sorA] + LC20_04326 [sorB] + LC20_04325 [sorF]; the complex of LC20_02376 [agaV] + LC20_02374 [agaE] + LC20_02375 [agaW] + LC20_07555 [agaF]; LC20_07555 [agaF]; the complex of srlE + LC20_04066 [srlB] + srlA; the complex of LC20_03712 [ulaA] + cmtB + LC20_03711 [ulaB] (phosphorylation)
The complex of LC20_03949 [crr] + LC20_03336 [ptsG] is linked to D-Glucose 6-phosphate (relation type not given)
The complex of LC20_03158 [manZ] + LC20_03157 [manY] + LC20_03156 [manX] is linked to D-Mannose 6-phosphate (relation type not given)
LC20_01637 [nagE] is linked to N-Acetyl-D-glucosamine 6-phosphate (relation type not given)
The complex of LC20_02687 [malX] + LC20_03949 [crr] is linked to Maltose 6'-phosphate/D-Glucose 6-phosphate (relation type not given)
The complex of LC20_04330 [sorM] + LC20_04329 [sorA] + LC20_04326 [sorB] + LC20_04325 [sorF] is linked to Sorbose 1-phosphate (relation type not given)
LC20_08305 [bglF]/LC20_03623 [bglF] is linked to Arbutin 6-phosphate/Salicin 6-phosphate (relation type not given)
The complex of LC20_03805 [ascF] + LC20_03949 [crr] is linked to Arbutin 6-phosphate/Salicin 6-phosphate/6-Phospho-beta-D-glucosyl-(1,4)-D-glucose (relation type not given)
LC20_07555 [agaF] is linked to D-Galactosamine 6-phosphate (relation type not given)
The complex of LC20_02376 [agaV] + LC20_02374 [agaE] + LC20_02375 [agaW] + LC20_07555 [agaF] is linked to N-Acetyl-D-galactosamine 6-phosphate (relation type not given)
The complex of LC20_00858 [murP] + LC20_03949 [crr] is linked to N-Acetylmuramic acid 6-phosphate (relation type not given)
The complex of LC20_00631 [treB] + LC20_03949 [crr] is linked to alpha,alpha'-Trehalose 6-phosphate (relation type not given)
The complex of srlE + LC20_04066 [srlB] + srlA is linked to Sorbitol 6-phosphate (relation type not given)
LC20_00035 [mtlA] is linked to D-Mannitol 1-phosphate (relation type not given)
The complex of LC20_03712 [ulaA] + cmtB + LC20_03711 [ulaB] is linked to L-Ascorbate 6-phosphate (relation type not given)
The complex of LC20_03752 [celB] + LC20_03751 [celA] + LC20_03754 [celC] is linked to N,N'-Diacetylchitobiose 6'-phosphate/6-Phospho-beta-D-glucosyl-(1,4)-D-glucose (relation type not given)
LC20_03948 [ptsI] -> LC20_03581 [fruB]/LC20_03947 [ptsH] (phosphorylation)
LC20_03581 [fruB]/LC20_03947 [ptsH] -> LC20_03579 [fruA] (phosphorylation)
D-Glucose is linked to the complex of LC20_03949 [crr] + LC20_03336 [ptsG] (relation type not given)
D-Mannose is linked to the complex of LC20_03158 [manZ] + LC20_03157 [manY] + LC20_03156 [manX] (relation type not given)
LC20_03580 [fruK] is linked to beta-D-Fructose 1,6-bisphosphate (relation type not given)
N-Acetyl-D-glucosamine is linked to LC20_01637 [nagE] (relation type not given)
Maltose/D-Glucose is linked to the complex of LC20_02687 [malX] + LC20_03949 [crr] (relation type not given)
Sorbose is linked to the complex of LC20_04330 [sorM] + LC20_04329 [sorA] + LC20_04326 [sorB] + LC20_04325 [sorF] (relation type not given)
LC20_01100 [ptsP] -> LC20_00642 [ptsO] (phosphorylation)
LC20_00642 [ptsO] -> LC20_00644 [ptsN] (phosphorylation)
Arbutin/Salicin is linked to LC20_08305 [bglF]/LC20_03623 [bglF] (relation type not given)
Arbutin/Salicin/Cellobiose is linked to the complex of LC20_03805 [ascF] + LC20_03949 [crr] (relation type not given)
N-Acetyl-D-galactosamine is linked to the complex of LC20_02376 [agaV] + LC20_02374 [agaE] + LC20_02375 [agaW] + LC20_07555 [agaF] (relation type not given)
D-Galactosamine is linked to LC20_07555 [agaF] (relation type not given)
Nitrogen is linked to LC20_00644 [ptsN] (relation type not given)
alpha,alpha-Trehalose is linked to the complex of LC20_00631 [treB] + LC20_03949 [crr] (relation type not given)
N-Acetylmuramate is linked to the complex of LC20_00858 [murP] + LC20_03949 [crr] (relation type not given)
D-Sorbitol is linked to the complex of srlE + LC20_04066 [srlB] + srlA (relation type not given)
Mannitol is linked to LC20_00035 [mtlA] (relation type not given)
Ascorbate is linked to the complex of LC20_03712 [ulaA] + cmtB + LC20_03711 [ulaB] (relation type not given)
Cellobiose/Chitobiose is linked to the complex of LC20_03752 [celB] + LC20_03751 [celA] + LC20_03754 [celC] (relation type not given)

Genes
LC20_03948: phosphoenolpyruvate-protein phosphotransferase PtsI [K08483; EC 2.7.3.9]
LC20_03947: phosphocarrier protein HPr [K02784]
LC20_03949: PTS glucose transporter subunit IIA [K02777; EC 2.7.1.-]
LC20_03336: PTS glucose transporter subunit IIBC [K02779; EC 2.7.1.199]
LC20_01637: PTS N-acetyl glucosamine transporter subunit IIABC [K02804; EC 2.7.1.193]
LC20_02687: PTS sugar transporter subunit IIBC [K02791; EC 2.7.1.199, 2.7.1.208]
LC20_08305: PTS beta-glucoside transporter subunit IIABC [K02757; EC 2.7.1.-]
LC20_03623: PTS beta-glucoside transporter subunit EIIBCA [K02757; EC 2.7.1.-]
LC20_03805: PTS cellobiose/arbutin/salicin transporter subunit IIBC [K02753; EC 2.7.1.-]
LC20_01309: PTS alpha-glucoside transporter subunit IIBC [K02750; EC 2.7.1.208, 2.7.1.-]
LC20_00631: PTS trehalose transporter subunit IIBC [K02819; EC 2.7.1.201]
LC20_00858: PTS N-acetylmuramic acid transporter subunits IIBC [K11192; EC 2.7.1.192]
LC20_00035: PTS mannitol transporter subunit IICBA [K02800; EC 2.7.1.197]
LC20_03754: PTS lactose/cellobiose transporter subunit IIA [K02759; EC 2.7.1.196, 2.7.1.205]
LC20_03751: PTS sugar transporter subunit IIB [K02760; EC 2.7.1.196, 2.7.1.205]
LC20_03752: PTS sugar transporter subunit IIC [K02761]
LC20_03156: PTS mannose transporter subunit IIAB [K02794; EC 2.7.1.191]
LC20_03157: PTS mannose/fructose/sorbose transporter subunit IIC [K02795]
LC20_03158: PTS mannose transporter subunit IID [K02796]
LC20_04325: PTS sorbose transporter subunit IIA [K02812; EC 2.7.1.206]
LC20_04326: PTS fructose transporter subunit IIB [K02813; EC 2.7.1.206]
LC20_04329: PTS mannose/fructose/sorbose transporter subunit IIC [K02814]
LC20_04330: PTS mannose transporter subunit IID [K02815]
LC20_07555: PTS N-acetylgalactosamine transporter subunit IIA [K02744; EC 2.7.1.-]
LC20_02376: PTS N-acetylgalactosamine transporter subunit IIB [K02745; EC 2.7.1.-]
LC20_02375: PTS mannose/fructose/sorbose/N-acetylgalactosamine transporter subunit IIC [K02746]
LC20_02374: PTS N-acetylgalactosamine transporter subunit IID [K02747]
LC20_04066: PTS glucitol/sorbitol transporter subunit IIA [K02781; EC 2.7.1.198]
srlE (LC20_04065): PTS glucitol/sorbitol transporter subunit IIB [K02782; EC 2.7.1.198]
srlA (LC20_04064): PTS glucitol/sorbitol transporter subunit IIC [K02783]
cmtB (LC20_03710): PTS mannitol transporter subunit IIA [K02821; EC 2.7.1.194]
LC20_03711: PTS ascorbate transporter subunit IIB [K02822; EC 2.7.1.194]
LC20_03712: PTS ascorbate transporter subunit IIC [K03475]
LC20_03581: bifunctional PTS fructose transporter subunit IIA/HPr protein [K11183; EC 2.7.1.202]
LC20_03579: PTS fructose transporter subunit IIBC [K02770; EC 2.7.1.202]
LC20_03580: 1-phosphofructokinase [K00882; EC 2.7.1.56]
LC20_01100: phosphoenolpyruvate-protein phosphotransferase PtsP [K08484; EC 2.7.3.9]
LC20_00642: HPr family phosphocarrier protein [K08485]
LC20_00644: PTS IIA-like nitrogen regulatory protein PtsN [K02806; EC 2.7.1.-]

Compounds on the reference map, across all species
Pyruvate; D-Glucose; Ascorbate; Phosphoenolpyruvate; Sucrose; D-Glucose 6-phosphate; D-Fructose; D-Galactose; N-Acetyl-D-glucosamine; D-Mannose; Cellobiose; Maltose; Lactose; D-Mannose 6-phosphate; D-Glucosamine; D-Glucosamine 6-phosphate; D-Fructose 1,6-bisphosphate; N-Acetyl-D-glucosamine 6-phosphate; Mannitol; D-Mannitol 1-phosphate; alpha,alpha'-Trehalose 6-phosphate; Nitrogen; D-Sorbitol; alpha,alpha-Trehalose; D-Fructose 1-phosphate; Sorbitol 6-phosphate; D-Galactose 6-phosphate; N-Acetyl-D-galactosamine; Salicin; Sorbose; Chitobiose; Galactitol; D-Glucoside; D-Galactosamine; N-Acetylmuramate; Sorbose 1-phosphate; Maltose 6'-phosphate; 2-Amino-2-deoxy-D-gluconate; 6-Phospho-beta-D-glucosyl-(1,4)-D-glucose; Lactose 6'-phosphate; Arbutin; Arbutin 6-phosphate; Salicin 6-phosphate; Galactitol 1-phosphate; N-Acetyl-D-galactosamine 6-phosphate; D-Galactosamine 6-phosphate; 2-O-(alpha-D-Mannosyl)-D-glycerate; L-Ascorbate 6-phosphate; Fructoselysine; Fructoselysine 6-phosphate; Sucrose 6-phosphate; N-Acetylmuramic acid 6-phosphate; 2-O-(6-Phospho-alpha-mannosyl)-D-glycerate; D-Glucosaminate-6-phosphate; Glucoselysine; Glucoselysine-6-phosphate; N,N'-Diacetylchitobiose 6'-phosphate

Related pathways
Fructose and mannose metabolism
